Cardiolipin Biosynthesis CL(15:0/21:0/21:0/23:0) (SMP0300233)

Organism: Mus musculus
Category: Metabolite Pathway / Metabolic

Description
Cardiolipin (CL) is an important component of the inner mitochondrial membrane where it constitutes about 20% of the total lipid composition. It is essential for the optimal function of numerous enzymes that are involved in mitochondrial energy metabolism (Wikipedia). Cardiolipin biosynthesis occurs mainly in the mitochondria, but there also exists an alternative synthesis route for CDP-diacylglycerol that takes place in the endoplasmic reticulum. This second route may supplement this pathway. All membrane-localized enzymes are coloured dark green in the image. First, dihydroxyacetone phosphate (or glycerone phosphate) from glycolysis is used by the cytosolic enzyme glycerol-3-phosphate dehydrogenase [NAD(+)] to synthesize sn-glycerol 3-phosphate. Second, the mitochondrial outer membrane enzyme glycerol-3-phosphate acyltransferase esterifies an acyl-group to the sn-1 position of sn-glycerol 3-phosphate to form 1-acyl-sn-glycerol 3-phosphate (lysophosphatidic acid or LPA). Third, the enzyme 1-acyl-sn-glycerol-3-phosphate acyltransferase converts LPA into phosphatidic acid (PA or 1,2-diacyl-sn-glycerol 3-phosphate) by esterifying an acyl-group to the sn-2 position of the glycerol backbone. PA is then transferred to the inner mitochondrial membrane to continue cardiolipin synthesis. Fourth, magnesium-dependent phosphatidate cytidylyltransferase catalyzes the conversion of PA into CDP-diacylglycerol. Fifth, CDP-diacylglycerol--glycerol-3-phosphate 3-phosphatidyltransferase synthesizes phosphatidylglycerophosphate (PGP). Sixth, phosphatidylglycerophosphatase and protein-tyrosine phosphatase dephosphorylates PGP to form phosphatidylglycerol (PG). Last, cardiolipin synthase catalyzes the synthesis of cardiolipin by transferring a phosphatidyl group from a second CDP-diacylglycerol to PG. It requires a divalent metal cation cofactor.

References
PMID 3027100, PMID 3755721, PMID 3015943, PMID 1721057, PMID 16682971, PMID 16141072